A KEGG organism pathway
Organism: Taylorella asinigenitalis MCE3 (Prokaryotes > Bacteria > Betaproteobacteria > Taylorella)
Derived from the reference map by orthology, which does not show that the pathway is active here.

[Reaction sequence 1]
Step 1: L-Aspartate => 4-Phospho-L-aspartate. ATP + L-Aspartate <=> ADP + 4-Phospho-L-aspartate (R00480, EC 2.7.2.4). Catalysed by aspartate kinase: TASI_0653.
Step 2: 4-Phospho-L-aspartate => L-Aspartate 4-semialdehyde. L-Aspartate 4-semialdehyde + Orthophosphate + NADP+ <=> 4-Phospho-L-aspartate + NADPH + H+ (R02291, EC 1.2.1.11). Catalysed by aspartate-semialdehyde dehydrogenase: TASI_0808.
Step 3: L-Aspartate 4-semialdehyde => (2S,4S)-4-Hydroxy-2,3,4,5-tetrahydrodipicolinate. L-Aspartate 4-semialdehyde + Pyruvate <=> (2S,4S)-4-Hydroxy-2,3,4,5-tetrahydrodipicolinate + H2O (R10147, EC 4.3.3.7). Catalysed by 4-hydroxy-tetrahydrodipicolinate synthase: TASI_1150.
Step 4: (2S,4S)-4-Hydroxy-2,3,4,5-tetrahydrodipicolinate => 2,3,4,5-Tetrahydrodipicolinate. 2,3,4,5-Tetrahydrodipicolinate + NAD+ + H2O <=> (2S,4S)-4-Hydroxy-2,3,4,5-tetrahydrodipicolinate + NADH + H+ (R04198, EC 1.17.1.8). Catalysed by 4-hydroxy-tetrahydrodipicolinate reductase: TASI_1196. Alternatively: 2,3,4,5-Tetrahydrodipicolinate + NADP+ + H2O <=> (2S,4S)-4-Hydroxy-2,3,4,5-tetrahydrodipicolinate + NADPH + H+ (R04199, EC 1.17.1.8). Catalysed by 4-hydroxy-tetrahydrodipicolinate reductase: TASI_1196.
Step 5: 2,3,4,5-Tetrahydrodipicolinate => N-Succinyl-2-L-amino-6-oxoheptanedioate. Succinyl-CoA + 2,3,4,5-Tetrahydrodipicolinate + H2O <=> CoA + N-Succinyl-2-L-amino-6-oxoheptanedioate (R04365, EC 2.3.1.117). Catalysed by 2,3,4,5-tetrahydropyridine-2,6-dicarboxylate N-succinyltransferase: TASI_0816.
Step 6: N-Succinyl-2-L-amino-6-oxoheptanedioate => N-Succinyl-LL-2,6-diaminoheptanedioate. N-Succinyl-LL-2,6-diaminoheptanedioate + 2-Oxoglutarate <=> N-Succinyl-2-L-amino-6-oxoheptanedioate + L-Glutamate (R04475, EC 2.6.1.17). Catalysed by acetylornithine/N-succinyldiaminopimelate aminotransferase: TASI_1553.
Step 7: N-Succinyl-LL-2,6-diaminoheptanedioate => LL-2,6-Diaminoheptanedioate. N-Succinyl-LL-2,6-diaminoheptanedioate + H2O <=> Succinate + LL-2,6-Diaminoheptanedioate (R02734, EC 3.5.1.18). Catalysed by succinyl-diaminopimelate desuccinylase: TASI_0815.
Step 8: LL-2,6-Diaminoheptanedioate <=> meso-2,6-Diaminoheptanedioate (R02735, EC 5.1.1.7). Catalysed by diaminopimelate epimerase: TASI_0173.
Step 9: meso-2,6-Diaminoheptanedioate => L-Lysine. meso-2,6-Diaminoheptanedioate <=> L-Lysine + CO2 (R00451, EC 4.1.1.20). Catalysed by diaminopimelate decarboxylase: TASI_1473.

[Reaction sequence 2]
Step 1: L-Aspartate => 4-Phospho-L-aspartate. Reaction R00480 (TASI_0653), as in step 1 of reaction sequence 1.
Step 2: 4-Phospho-L-aspartate => L-Aspartate 4-semialdehyde. Reaction R02291 (TASI_0808), as in step 2 of reaction sequence 1.
Step 3: L-Aspartate 4-semialdehyde => L-Homoserine. L-Homoserine + NAD+ <=> L-Aspartate 4-semialdehyde + NADH + H+ (R01773, EC 1.1.1.3). Catalysed by homoserine dehydrogenase: TASI_0970. Alternatively: L-Homoserine + NADP+ <=> L-Aspartate 4-semialdehyde + NADPH + H+ (R01775, EC 1.1.1.3). Catalysed by homoserine dehydrogenase: TASI_0970.
Step 4: L-Homoserine => O-Phospho-L-homoserine. ATP + L-Homoserine <=> ADP + O-Phospho-L-homoserine (R01771, EC 2.7.1.39). Catalysed by homoserine kinase type II: TASI_0798.
Step 5: O-Phospho-L-homoserine => L-Threonine. O-Phospho-L-homoserine + H2O <=> L-Threonine + Orthophosphate (R01466, EC 4.2.3.1). Catalysed by threonine synthase: TASI_0969.

[Reaction sequence 3]
Step 1: 3-Phospho-D-glycerate <=> 3-Phosphonooxypyruvate. 3-Phospho-D-glycerate + NAD+ <=> 3-Phosphonooxypyruvate + NADH + H+ (R01513, EC 1.1.1.95). Catalysed by D-3-phosphoglycerate dehydrogenase / 2-oxoglutarate reductase: TASI_1558.
Step 2: 3-Phosphonooxypyruvate <=> O-Phospho-L-serine. O-Phospho-L-serine + 2-Oxoglutarate <=> 3-Phosphonooxypyruvate + L-Glutamate (R04173, EC 2.6.1.52). Catalysed by phosphoserine aminotransferase: TASI_0605.
Step 3: O-Phospho-L-serine => L-Serine. O-Phospho-L-serine + H2O <=> L-Serine + Orthophosphate (R00582, EC 3.1.3.3). Catalysed by phosphoserine phosphatase: TASI_0497.

[Reaction sequence 4]
Step 1: Chorismate <=> Prephenate (R01715, EC 5.4.99.5). Catalysed by chorismate mutase / prephenate dehydratase: TASI_0606.
Step 2: Prephenate => Phenylpyruvate. Prephenate <=> Phenylpyruvate + H2O + CO2 (R01373, EC 4.2.1.51). Catalysed by chorismate mutase / prephenate dehydratase: TASI_0606.
Step 3: Phenylpyruvate => L-Phenylalanine. L-Phenylalanine + 2-Oxoglutarate <=> Phenylpyruvate + L-Glutamate (R00694, EC 2.6.1.57). Catalysed by aromatic-amino-acid transaminase: TASI_0826.

[Reaction sequence 5]
Step 1: Chorismate => Prephenate. Reaction R01715 (TASI_0606), as in step 1 of reaction sequence 4.
Step 2: Prephenate => 3-(4-Hydroxyphenyl)pyruvate. Prephenate + NAD+ <=> 3-(4-Hydroxyphenyl)pyruvate + CO2 + NADH + H+ (R01728, EC 1.3.1.12). Catalysed by prephenate dehydrogenase: TASI_0607.
Step 3: 3-(4-Hydroxyphenyl)pyruvate => L-Tyrosine. L-Tyrosine + 2-Oxoglutarate <=> 3-(4-Hydroxyphenyl)pyruvate + L-Glutamate (R00734, EC 2.6.1.57). Catalysed by aromatic-amino-acid transaminase: TASI_0826.

[Reaction sequence 6]
Step 1: Oxaloacetate + Acetyl-CoA => Citrate. Citrate + CoA <=> Acetyl-CoA + H2O + Oxaloacetate (R00351, EC 2.3.3.1). Catalysed by citrate synthase: TASI_1018.
Step 2: Citrate => Isocitrate. Citrate <=> cis-Aconitate + H2O (R01325, EC 4.2.1.3). Catalysed by aconitate hydratase 2 / 2-methylisocitrate dehydratase: TASI_0659. Then: Isocitrate <=> cis-Aconitate + H2O (R01900, EC 4.2.1.3). Catalysed by aconitate hydratase 2 / 2-methylisocitrate dehydratase: TASI_0659. Alternatively: Citrate <=> Isocitrate (R01324, EC 4.2.1.3). Catalysed by aconitate hydratase 2 / 2-methylisocitrate dehydratase: TASI_0659.
Step 3: Isocitrate => 2-Oxoglutarate. Isocitrate + NADP+ <=> Oxalosuccinate + NADPH + H+ (R01899, EC 1.1.1.42). Catalysed by isocitrate dehydrogenase: TASI_0396. Then: Oxalosuccinate <=> 2-Oxoglutarate + CO2 (R00268, EC 1.1.1.42). Catalysed by isocitrate dehydrogenase: TASI_0396. Alternatively: Isocitrate + NADP+ <=> 2-Oxoglutarate + CO2 + NADPH + H+ (R00267, EC 1.1.1.42). Catalysed by isocitrate dehydrogenase: TASI_0396.

[Reaction sequence 7]
Step 1: Carbamoyl phosphate + L-Ornithine => L-Citrulline. Carbamoyl phosphate + L-Ornithine <=> Orthophosphate + L-Citrulline (R01398, EC 2.1.3.3). Catalysed by ornithine carbamoyltransferase: TASI_0924.
Step 2: L-Citrulline + L-Aspartate => N-(L-Arginino)succinate. ATP + L-Citrulline + L-Aspartate <=> AMP + Diphosphate + N-(L-Arginino)succinate (R01954, EC 6.3.4.5). Catalysed by argininosuccinate synthase: TASI_0925.
Step 3: N-(L-Arginino)succinate => L-Arginine + Fumarate. N-(L-Arginino)succinate <=> Fumarate + L-Arginine (R01086, EC 4.3.2.1). Catalysed by argininosuccinate lyase: TASI_0833.

[Reaction sequence 8]
Step 1: L-Serine => O-Acetyl-L-serine. L-Serine + Acetyl-CoA <=> O-Acetyl-L-serine + CoA (R00586, EC 2.3.1.30). Catalysed by serine O-acetyltransferase: TASI_0196.
Step 2: O-Acetyl-L-serine + Hydrogen sulfide => L-Cysteine. O-Acetyl-L-serine + Hydrogen sulfide <=> L-Cysteine + Acetate (R00897, EC 2.5.1.47). Catalysed by cysteine synthase: TASI_0710.

[Reaction sequence 9 (genes listed for only part of it)]
Step 1: Pyruvate => (S)-2-Acetolactate. (S)-2-Acetolactate + CO2 <=> 2 Pyruvate (R00226, EC 2.2.1.6). Catalysed by acetolactate synthase I/II/III large subunit: TASI_1172; acetolactate synthase I/III small subunit: TASI_1171.
Step 2: (S)-2-Acetolactate <=> 3-Hydroxy-3-methyl-2-oxobutanoic acid (R05071, EC 1.1.1.86). Catalysed by ketol-acid reductoisomerase: TASI_1170.
Step 3: 3-Hydroxy-3-methyl-2-oxobutanoic acid => (R)-2,3-Dihydroxy-3-methylbutanoate. (R)-2,3-Dihydroxy-3-methylbutanoate + NADP+ <=> 3-Hydroxy-3-methyl-2-oxobutanoic acid + NADPH + H+ (R04440, EC 1.1.1.86). Catalysed by ketol-acid reductoisomerase: TASI_1170.
  Alternative to steps 2-3: (S)-2-Acetolactate => (R)-2,3-Dihydroxy-3-methylbutanoate. (R)-2,3-Dihydroxy-3-methylbutanoate + NADP+ <=> (S)-2-Acetolactate + NADPH + H+ (R04439, EC 1.1.1.86). Catalysed by ketol-acid reductoisomerase: TASI_1170.
Step 4: (R)-2,3-Dihydroxy-3-methylbutanoate => 3-Methyl-2-oxobutanoic acid. (R)-2,3-Dihydroxy-3-methylbutanoate <=> 3-Methyl-2-oxobutanoic acid + H2O (R04441, EC 4.2.1.9). Catalysed by dihydroxy-acid dehydratase: TASI_0200.
Step 5: 3-Methyl-2-oxobutanoic acid <=> L-Valine. Reaction R01214. No gene is listed for this step.
Step 6: New starting compound: 2-Oxobutanoate => (S)-2-Aceto-2-hydroxybutanoate. Pyruvate + 2-Oxobutanoate <=> (S)-2-Aceto-2-hydroxybutanoate + CO2 (R08648, EC 2.2.1.6). Catalysed by acetolactate synthase I/II/III large subunit: TASI_1172; acetolactate synthase I/III small subunit: TASI_1171.
Step 7: (S)-2-Aceto-2-hydroxybutanoate <=> (R)-3-Hydroxy-3-methyl-2-oxopentanoate (R05069, EC 1.1.1.86). Catalysed by ketol-acid reductoisomerase: TASI_1170.
Step 8: (R)-3-Hydroxy-3-methyl-2-oxopentanoate => (R)-2,3-Dihydroxy-3-methylpentanoate. (R)-2,3-Dihydroxy-3-methylpentanoate + NADP+ <=> (R)-3-Hydroxy-3-methyl-2-oxopentanoate + NADPH + H+ (R05068, EC 1.1.1.86). Catalysed by ketol-acid reductoisomerase: TASI_1170.
Step 9: (R)-2,3-Dihydroxy-3-methylpentanoate => (S)-3-Methyl-2-oxopentanoic acid. (R)-2,3-Dihydroxy-3-methylpentanoate <=> (S)-3-Methyl-2-oxopentanoic acid + H2O (R05070, EC 4.2.1.9). Catalysed by dihydroxy-acid dehydratase: TASI_0200.
Step 10: (S)-3-Methyl-2-oxopentanoic acid <=> L-Isoleucine. Reaction R02199. No gene is listed for this step.

[Reaction sequence 10 (genes listed for only part of it)]
Step 1: L-Aspartate => 4-Phospho-L-aspartate. Reaction R00480 (TASI_0653), as in step 1 of reaction sequence 1.
Step 2: 4-Phospho-L-aspartate => L-Aspartate 4-semialdehyde. Reaction R02291 (TASI_0808), as in step 2 of reaction sequence 1.
Step 3: L-Aspartate 4-semialdehyde => L-Homoserine. Reaction R01773 (TASI_0970), as in step 3 of reaction sequence 2. Alternatively: Reaction R01775 (TASI_0970), as in step 3 of reaction sequence 2.
Step 4: L-Homoserine => O-Succinyl-L-homoserine. Succinyl-CoA + L-Homoserine <=> CoA + O-Succinyl-L-homoserine (R01777, EC 2.3.1.46). Catalysed by homoserine O-acetyltransferase/O-succinyltransferase: TASI_1417.
Step 5: O-Succinyl-L-homoserine => L-Cystathionine. Reaction R03260. No gene is listed for this step.
Step 6: From the product of step 3: L-Homoserine => O-Phospho-L-homoserine. Reaction R01771 (TASI_0798), as in step 4 of reaction sequence 2.
Step 7: O-Phospho-L-homoserine => L-Cystathionine. Reaction R13363. No gene is listed for this step.
Step 8: L-Cystathionine => L-Homocysteine. Reaction R01286. No gene is listed for this step.
Step 9: L-Homocysteine => L-Methionine. 5-Methyltetrahydropteroyltri-L-glutamate + L-Homocysteine <=> Tetrahydropteroyltri-L-glutamate + L-Methionine (R04405, EC 2.1.1.14). Catalysed by 5-methyltetrahydropteroyltriglutamate--homocysteine methyltransferase: TASI_0322.

[Reaction sequence 11 (genes listed for only part of it)]
Step 1: Glycerone phosphate <=> D-Glyceraldehyde 3-phosphate. D-Glyceraldehyde 3-phosphate <=> Glycerone phosphate (R01015, EC 5.3.1.1). Catalysed by triosephosphate isomerase (TIM): TASI_0409.
Step 2: D-Glyceraldehyde 3-phosphate <=> 3-Phospho-D-glyceroyl phosphate. D-Glyceraldehyde 3-phosphate + Orthophosphate + NAD+ <=> 3-Phospho-D-glyceroyl phosphate + NADH + H+ (R01061, EC 1.2.1.12). Catalysed by glyceraldehyde 3-phosphate dehydrogenase (phosphorylating): TASI_1327.
Step 3: 3-Phospho-D-glyceroyl phosphate <=> 3-Phospho-D-glycerate. ATP + 3-Phospho-D-glycerate <=> ADP + 3-Phospho-D-glyceroyl phosphate (R01512, EC 2.7.2.3). Catalysed by phosphoglycerate kinase: TASI_1326.
Step 4: 3-Phospho-D-glycerate <=> 2-Phospho-D-glycerate. 2-Phospho-D-glycerate <=> 3-Phospho-D-glycerate (R01518, EC 5.4.2.11). Catalysed by 2,3-bisphosphoglycerate-dependent phosphoglycerate mutase: TASI_0142.
Step 5: 2-Phospho-D-glycerate <=> Phosphoenolpyruvate. 2-Phospho-D-glycerate <=> Phosphoenolpyruvate + H2O (R00658, EC 4.2.1.11). Catalysed by enolase 1/2/3: TASI_1050.
Step 6: Phosphoenolpyruvate => Pyruvate. Reaction R00200. No gene is listed for this step.

[Reaction sequence 12 (genes listed for only part of it)]
Step 1: L-Glutamate => N-Acetyl-L-glutamate. Reaction R00259. No gene is listed for this step.
Step 2: N-Acetyl-L-glutamate => N-Acetyl-L-glutamate 5-phosphate. ATP + N-Acetyl-L-glutamate <=> ADP + N-Acetyl-L-glutamate 5-phosphate (R02649, EC 2.7.2.8). Catalysed by acetylglutamate kinase: TASI_1552.
Step 3: N-Acetyl-L-glutamate 5-phosphate => N-Acetyl-L-glutamate 5-semialdehyde. N-Acetyl-L-glutamate 5-semialdehyde + Orthophosphate + NADP+ <=> N-Acetyl-L-glutamate 5-phosphate + NADPH + H+ (R03443, EC 1.2.1.38). Catalysed by N-acetyl-gamma-glutamyl-phosphate reductase: TASI_1554.
Step 4: N-Acetyl-L-glutamate 5-semialdehyde => N-Acetylornithine. N-Acetylornithine + 2-Oxoglutarate <=> N-Acetyl-L-glutamate 5-semialdehyde + L-Glutamate (R02283, EC 2.6.1.11). Catalysed by acetylornithine/N-succinyldiaminopimelate aminotransferase: TASI_1553.
Step 5: N-Acetylornithine + Carbamoyl phosphate => N-Acetyl-L-citrulline. Reaction R07245. No gene is listed for this step.
Step 6: N-Acetyl-L-citrulline => L-Citrulline. Reaction R09107. No gene is listed for this step.
Step 7: L-Citrulline + L-Aspartate => N-(L-Arginino)succinate. Reaction R01954 (TASI_0925), as in step 2 of reaction sequence 7.
Step 8: N-(L-Arginino)succinate => L-Arginine + Fumarate. Reaction R01086 (TASI_0833), as in step 3 of reaction sequence 7.

[Reaction sequence 13 (genes listed for only part of it)]
Step 1: D-Fructose 6-phosphate + D-Glyceraldehyde 3-phosphate <=> D-Erythrose 4-phosphate + D-Xylulose 5-phosphate (R01067, EC 2.2.1.1). Catalysed by transketolase: TASI_1328.
Step 2: D-Erythrose 4-phosphate + D-Fructose 6-phosphate <=> Sedoheptulose 7-phosphate + D-Glyceraldehyde 3-phosphate. Reaction R08575. No gene is listed for this step.
Step 3: Sedoheptulose 7-phosphate + D-Glyceraldehyde 3-phosphate <=> D-Ribose 5-phosphate + D-Xylulose 5-phosphate (R01641, EC 2.2.1.1). Catalysed by transketolase: TASI_1328.
Step 4: D-Xylulose 5-phosphate <=> D-Ribulose 5-phosphate. D-Ribulose 5-phosphate <=> D-Xylulose 5-phosphate (R01529, EC 5.1.3.1). Catalysed by ribulose-phosphate 3-epimerase: TASI_0228.
Step 5: D-Ribulose 5-phosphate <=> D-Ribose 5-phosphate. D-Ribose 5-phosphate <=> D-Ribulose 5-phosphate (R01056, EC 5.3.1.6). Catalysed by ribose 5-phosphate isomerase A: TASI_0961.

[Reaction sequence 14 (genes listed for only part of it)]
Step 1: Pyruvate => (R)-2-Methylmalate. Reaction R07399. No gene is listed for this step.
Step 2: (R)-2-Methylmalate => 2-Methylmaleate. (R)-2-Methylmalate <=> 2-Methylmaleate + H2O (R03896, EC 4.2.1.35). Catalysed by 3-isopropylmalate/(R)-2-methylmalate dehydratase large subunit: TASI_0805; 3-isopropylmalate/(R)-2-methylmalate dehydratase small subunit: TASI_0806.
Step 3: 2-Methylmaleate => D-erythro-3-Methylmalate. 2-Methylmaleate + H2O <=> D-erythro-3-Methylmalate (R03898, EC 4.2.1.35). Catalysed by 3-isopropylmalate/(R)-2-methylmalate dehydratase large subunit: TASI_0805; 3-isopropylmalate/(R)-2-methylmalate dehydratase small subunit: TASI_0806.
Step 4: D-erythro-3-Methylmalate => 2-Oxobutanoate. 2-Oxobutanoate + CO2 + NADH + H+ <=> D-erythro-3-Methylmalate + NAD+ (R00994, EC 1.1.1.85). Catalysed by 3-isopropylmalate dehydrogenase: TASI_0807.

[Further reactions]
  L-Threonine => 2-Oxobutanoate. L-Threonine <=> 2-Oxobutanoate + Ammonia (R00996, EC 4.3.1.19). Catalysed by threonine dehydratase: TASI_0246.
  L-Methionine => S-Adenosyl-L-methionine. Orthophosphate + Diphosphate + S-Adenosyl-L-methionine <=> ATP + L-Methionine + H2O (R00177, EC 2.5.1.6). Catalysed by S-adenosylmethionine synthetase: TASI_1411.
  L-Arginine => L-Ornithine + Urea. L-Arginine + H2O <=> L-Ornithine + Urea (R00551, EC 3.5.3.1). Catalysed by arginase: TASI_1557.
  D-Fructose 1,6-bisphosphate <=> D-Glyceraldehyde 3-phosphate. D-Fructose 1,6-bisphosphate <=> Glycerone phosphate + D-Glyceraldehyde 3-phosphate (R01068, EC 4.1.2.13). Catalysed by fructose-bisphosphate aldolase, class II: TASI_1324.
  (S)-1-Pyrroline-5-carboxylate => L-Proline. L-Proline + NADP+ <=> (S)-1-Pyrroline-5-carboxylate + NADPH + H+ (R01251, EC 1.5.1.2). Catalysed by pyrroline-5-carboxylate reductase: TASI_0913.
  Prephenate => L-Arogenate. Oxaloacetate + L-Arogenate <=> L-Aspartate + Prephenate (R01731, EC 2.6.1.57). Catalysed by aromatic-amino-acid transaminase: TASI_0826.
  L-Arogenate => L-Phenylalanine. L-Arogenate <=> L-Phenylalanine + H2O + CO2 (R00691, EC 4.2.1.51). Catalysed by chorismate mutase / prephenate dehydratase: TASI_0606.
  D-Ribose 5-phosphate => 5-Phospho-alpha-D-ribose 1-diphosphate. ATP + D-Ribose 5-phosphate <=> AMP + 5-Phospho-alpha-D-ribose 1-diphosphate (R01049, EC 2.7.6.1). Catalysed by ribose-phosphate pyrophosphokinase: TASI_0335.
  5-(5-Phospho-D-ribosylaminoformimino)-1-(5-phosphoribosyl)-imidazole-4-carboxamide <=> N-(5'-Phospho-D-1'-ribulosylformimino)-5-amino-1-(5''-phospho-D-ribosyl)-4-imidazolecarboxamide (R04640, EC 5.3.1.16). Catalysed by phosphoribosylformimino-5-aminoimidazole carboxamide ribotide isomerase: TASI_1449.
  3-Methyl-2-oxobutanoic acid => alpha-Isopropylmalate. alpha-Isopropylmalate + CoA <=> Acetyl-CoA + 3-Methyl-2-oxobutanoic acid + H2O (R01213, EC 2.3.3.13). Catalysed by 2-isopropylmalate synthase: TASI_0024.
  alpha-Isopropylmalate => (2R,3S)-3-Isopropylmalate. (2R,3S)-3-Isopropylmalate <=> alpha-Isopropylmalate (R10170, EC 4.2.1.33). Catalysed by 3-isopropylmalate/(R)-2-methylmalate dehydratase large subunit: TASI_0805; 3-isopropylmalate/(R)-2-methylmalate dehydratase small subunit: TASI_0806.
  (2R,3S)-3-Isopropylmalate => 4-Methyl-2-oxopentanoate. (2R,3S)-3-Isopropylmalate + NAD+ <=> 4-Methyl-2-oxopentanoate + CO2 + NADH + H+ (R10052, EC 1.1.1.85). Catalysed by 3-isopropylmalate dehydrogenase: TASI_0807.
  L-Glutamate => L-Glutamine. ATP + L-Glutamate + Ammonia <=> ADP + Orthophosphate + L-Glutamine (R00253, EC 6.3.1.2). Catalysed by glutamine synthetase: TASI_1108.
  Glycine <=> L-Serine. 5,10-Methylenetetrahydrofolate + Glycine + H2O <=> Tetrahydrofolate + L-Serine (R00945, EC 2.1.2.1). Catalysed by glycine hydroxymethyltransferase: TASI_1367.
  L-Serine => Pyruvate. L-Serine <=> Pyruvate + Ammonia (R00220, EC 4.3.1.19). Catalysed by threonine dehydratase: TASI_0246.
  L-Ornithine => L-Proline. L-Ornithine <=> L-Proline + Ammonia (R00671, EC 4.3.1.12). Catalysed by ornithine cyclodeaminase: TASI_0895.
  (S)-1-Pyrroline-5-carboxylate => L-Proline. L-Proline + NAD+ <=> (S)-1-Pyrroline-5-carboxylate + NADH + H+ (R01248, EC 1.5.1.2). Catalysed by pyrroline-5-carboxylate reductase: TASI_0913.
  O-Phospho-L-serine => L-Cysteine. O-Phospho-L-serine + Hydrogen sulfide <=> L-Cysteine + Orthophosphate (R07274, EC 2.5.1.47). Catalysed by cysteine synthase: TASI_0710.

Name of this pathway: Biosynthesis of amino acids - Taylorella asinigenitalis MCE3
KEGG pathway tas01230
Class: Pathway map

[Modules complete in this genome]
  Serine biosynthesis, glycerate-3P => serine (M00020)
  Cysteine biosynthesis, serine => cysteine (M00021)
  Phenylalanine biosynthesis, chorismate => phenylpyruvate => phenylalanine (M00024)
  Tyrosine biosynthesis, chorismate => HPP => tyrosine (M00025)
  Citrate cycle, first carbon oxidation, oxaloacetate => 2-oxoglutarate (M00010)
  PRPP biosynthesis, ribose-5P => PRPP (M00005)
  Lysine biosynthesis, succinyl-DAP pathway, aspartate => lysine (M00016)
  Threonine biosynthesis, aspartate => homoserine => threonine (M00018)
  Leucine biosynthesis, 2-oxoisovalerate => 2-oxoisocaproate (M00432)
  Arginine biosynthesis, ornithine => arginine (M00844)
